One subsystem of iYL1228 strain model iKP_HM1190, a genome-scale metabolic model of Klebsiella pneumoniae strain iKP_HM1190: 17 reactions and 21 genes.

1. Aspartate kinase, EC 2.7.2.4
   L-Aspartate + ATP C10H12N5O13P3 <=> 4-Phospho-L-aspartate + ADP C10H12N5O10P2  (cytosol)
   Genes: KPHM_03949 or KPHM_00561 or KPHM_03781

2. Aspartate-semialdehyde dehydrogenase, EC 1.2.1.11
   L-Aspartate 4-semialdehyde + NADP+ + Phosphate <=> 4-Phospho-L-aspartate + H+ + NADPH  (cytosol)
   Genes: KPHM_03481

3. L-allo-threonine dehydrogenase, EC 1.1.1.381
   L-Allo-threonine + NADP+ <=> L-2-Amino-3-oxobutanoate + H+ + NADPH  (cytosol)
   Genes: KPHM_04456

4. Homoserine dehydrogenase (NADPH), EC 1.1.1.3
   L-Homoserine + NADP+ <=> L-Aspartate 4-semialdehyde + H+ + NADPH  (cytosol)
   Genes: KPHM_03781 or KPHM_00561

5. Dihydrodipicolinate synthase
   L-Aspartate 4-semialdehyde + Pyruvate => 2,3-Dihydrodipicolinate + 2 H2O + H+  (cytosol)
   Genes: KPHM_01848

6. Dihydrodipicolinate reductase (NADPH), EC 1.3.1.26
   2,3-Dihydrodipicolinate + H+ + NADPH => NADP+ + 2,3,4,5-Tetrahydrodipicolinate  (cytosol)
   Genes: KPHM_00535

7. Tetrahydrodipicolinate succinylase, EC 2.3.1.117
   H2O + Succinyl-CoA + 2,3,4,5-Tetrahydrodipicolinate => CoA + N-Succinyl-2-L-amino-6-oxoheptanedioate  (cytosol)
   Genes: KPHM_00394

8. Succinyldiaminopimelate transaminase, EC 2.6.1.17
   2-Oxoglutarate + N-Succinyl-LL-2,6-diaminoheptanedioate <=> L-Glutamate + N-Succinyl-2-L-amino-6-oxoheptanedioate  (cytosol)
   Genes: KPHM_03534 or KPHM_03858 or KPHM_02326

9. Homoserine kinase, EC 2.7.1.39
   ATP C10H12N5O13P3 + L-Homoserine => ADP C10H12N5O10P2 + H+ + O-Phospho-L-homoserine  (cytosol)
   Genes: KPHM_00560

10. Threonine synthase, EC 4.2.3.1
   H2O + O-Phospho-L-homoserine => Phosphate + L-Threonine  (cytosol)
   Genes: KPHM_00559

11. Threonine aldolase, EC 4.1.2.48, 4.1.2.5
   L-Threonine => Acetaldehyde + Glycine  (cytosol)
   Genes: KPHM_01988 or KPHM_03007

12. Phospho-L-threonine phosphatase (periplasmic), EC 3.1.3
   H2O + L-Threonine O-3-phosphate => Phosphate + L-Threonine  (periplasm)
   Genes: KPHM_03979

13. Succinyl-diaminopimelate desuccinylase, EC 3.5.1.18
   H2O + N-Succinyl-LL-2,6-diaminoheptanedioate => LL-2,6-Diaminoheptanedioate + Succinate  (cytosol)
   Genes: KPHM_01841

14. Diaminopimelate epimerase, EC 5.1.1.7
   LL-2,6-Diaminoheptanedioate <=> Meso-2,6-Diaminoheptanedioate  (cytosol)
   Genes: KPHM_04209

15. Diaminopimelate decarboxylase, EC 4.1.1.20
   Meso-2,6-Diaminoheptanedioate + H+ => CO2 + L-Lysine  (cytosol)
   Genes: KPHM_02647

16. Lysine decarboxylase, EC 4.1.1.18
   H+ + L-Lysine => 1,5-Diaminopentane + CO2  (cytosol)
   Genes: KPHM_00980 or KPHM_00374

17. L-allo-Threonine Aldolase
   L-Allo-threonine => Acetaldehyde + Glycine  (cytosol)
   Genes: KPHM_03007 or KPHM_01988

Subsystem: Threonine and Lysine Metabolism